Histidine metabolism in Arabidopsis thaliana
Subsystem of Athaliana_plastid_Thylakoid_Reconstruction_ComplexFix_070224 (samseaver/RNASeq_Enzyme_Abundance), a genome-scale metabolic model of Arabidopsis thaliana. It holds 10 reactions and 11 genes.
The model file names no subsystems; reactions are grouped by the subsystem or pathway that their identifiers have in BiGG, VMH, KEGG or MetaCyc, so a group may be only a fragment of its pathway.

- ATP + PRPP -> Phosphoribosyl-ATP + PPi + H+ in the d0. 1-(5-Phospho-D-ribosyl)-ATP:pyrophosphate phosphoribosyl-transferase (EC 2.4.2.17), encoded by ATP-PRT2 [AT1G09795] or ATP-PRT1 [AT1G58080].
- H2O + Phosphoribosyl-ATP -> Phosphoribosyl-AMP + PPi + 2 H+ in the d0. Phosphoribosyl-ATP pyrophosphohydrolase (EC 3.6.1.31), encoded by AT-IE [AT1G31860].
- H2O + Phosphoribosyl-AMP <-> phosphoribosylformiminoaicar-phosphate in the d0. 1-(5-phospho-D-ribosyl)-AMP 1,6-hydrolase (EC 3.5.4.19), encoded by AT-IE [AT1G31860].
- phosphoribosylformiminoaicar-phosphate <-> phosphoribulosylformimino-AICAR-phosphate in the d0. N-(5'-Phospho-D-ribosylformimino)-5-amino-1- (EC 5.3.1.16), encoded by APG10 [AT2G36230].
- phosphoribulosylformimino-AICAR-phosphate + L-Glutamine -> AICAR + L-Glutamate + H+ + D-erythro-imidazol-glycerol-phosphate in the d0. Imidazole-glycerol-3-phosphate synthase (EC 2.4.2.-, 4.1.3.-, 4.3.2.10), encoded by AT-HF [AT4G26900] and AT-HF [AT4G26900].
- L-histidinol-phosphate + 2-Oxoglutarate <-> imidazole acetol-phosphate + L-Glutamate in the d0. 5-Amino-2-oxopentanoate:2-oxoglutarate aminotransferase (EC 2.6.1.9), encoded by HISN6B [AT1G71920] or HPA1 [AT5G10330].
- D-erythro-imidazol-glycerol-phosphate -> H2O + imidazole acetol-phosphate in the d0. D-erythro-1-(Imidazol-4-yl)glycerol 3-phosphate hydro-lyase (EC 4.2.1.19), encoded by IGPD [AT3G22425] or HISN5B [AT4G14910].
- H2O + L-histidinol-phosphate -> Phosphate + L-Histidinol in the d0. HISTIDPHOS-RXN (EC 3.1.3.15), encoded by IMPL2 [AT4G39120].
- L-Histidinol + NAD <-> NADH + H+ + L-Histidinal in the d0. L-Histidinol:NAD+ oxidoreductase (EC 1.1.1.23), encoded by HDH [AT5G63890].
- L-Histidinal + H2O + NAD <-> L-Histidine + NADH + 2 H+ in the d0. L-Histidinal:NAD+ oxidoreductase (EC 1.1.1.23), encoded by HDH [AT5G63890].